One subsystem of Listeria monocytogenes EGD-e (ModelSEED/ProjectNotebooks), a genome-scale metabolic model of Listeria monocytogenes EGD: 7 reactions and 5 genes.
The model file names no subsystems; reactions are grouped by the subsystem or pathway that their identifiers have in BiGG, VMH, KEGG or MetaCyc, so a group may be only a fragment of its pathway.

- L-Malate <=> Fumarate + H2O in the cytosol. (S)-Malate hydro-lyase (EC 4.2.1.2), encoded by peg_2216.
- Isocitrate <=> H2O + cis-Aconitate in the cytosol. isocitrate hydro-lyase (EC 4.2.1.3), encoded by peg_1633.
- Citrate <=> H2O + cis-Aconitate in the cytosol. citrate hydro-lyase (EC 4.2.1.3, 4.2.1.4), encoded by peg_1633.
- NADP + Isocitrate <=> NADPH + H+ + Oxalosuccinate in the cytosol. Isocitrate:NADP+ oxidoreductase (decarboxylating) (EC 1.1.1.42), encoded by peg_1558.
- H+ + Oxalosuccinate => 2-Oxoglutarate + CO2 in the cytosol. Oxalosuccinate:NADP+ oxidoreductase (decarboxylating) (EC 1.1.1.42, 4.1.1.-), encoded by peg_1558.
- Pyruvate + H2CO3 + ATP <=> ADP + Oxaloacetate + H+ + Phosphate in the cytosol. Pyruvate:carbon-dioxide ligase (ADP-forming) (EC 6.4.1.1), encoded by peg_1064.
- Acetyl-CoA + Oxaloacetate + H2O => CoA + H+ + Citrate in the cytosol. Citrate oxaloacetate-lyase ((pro-3S)-CH2COO- -> acetyl-CoA) (EC 2.3.3.1, 2.3.3.16, 2.3.3.3), encoded by peg_1559.

Subsystem: Citrate cycle (TCA cycle)